De Novo Triacylglycerol Biosynthesis TG(18:4(6Z,9Z,12Z,15Z)/20:3(8Z,11Z,14Z)/22:4(7Z,10Z,13Z,16Z)) (SMP0076098, PW077114)

Organism: Bos taurus
Category: Metabolic

Description:
A triglyceride (TG, triacylglycerol, TAG, or triacylglyceride) is an ester derived from glycerol and three fatty acids. Triglycerides are the main constituents of body fat in humans and other animals, as well as vegetable fat. They are also present in the blood to enable the bidirectional transference of adipose fat and blood glucose from the liver, and are a major component of human skin oils (Wikipedia). De novo biosynthesis of triglycerides is also known as the phosphatidic acid pathway, and it is mainly associated with the liver and adipose tissue. All membrane-localized enzymes are coloured dark green in the image. First, dihydroxyacetone phosphate (or glycerone phosphate) from glycolysis is used by the cytosolic enzyme glycerol-3-phosphate dehydrogenase [NAD(+)] to synthesize sn-glycerol 3-phosphate. Second, the mitochondrial outer membrane enzyme glycerol-3-phosphate acyltransferase esterifies an acyl-group to the sn-1 position of sn-glycerol 3-phosphate to form 1-acyl-sn-glycerol 3-phosphate (lysophosphatidic acid or LPA). The next three steps are localized to the endoplasmic reticulum membrane. The enzyme 1-acyl-sn-glycerol-3-phosphate acyltransferase converts LPA into phosphatidic acid (1,2-diacyl-sn-glycerol 3-phosphate) by esterifying an acyl-group to the sn-2 position of the glycerol backbone. Next, magnesium-dependent phosphatidate phosphatase catalyzes the conversion of phosphatidic acid into diacylglycerol. Last, the enzyme diacylglycerol O-acyltransferase synthesizes triacylglycerol from diacylglycerol and a fatty acyl-CoA.

Proteins:
Glycerol-3-phosphate dehydrogenase [NAD(+)], cytoplasmic (GPD1, Q5EA88); Dihydroxyacetone phosphate acyltransferase (GNPAT, A4IF87); Lipin 1 (LPIN1, E1BPE8); Diacylglycerol O-acyltransferase 1 (DGAT1, Q8MK44); 1-acyl-sn-glycerol-3-phosphate acyltransferase alpha (AGPAT1, Q95JH2)

Metabolites:
Adrenoyl-CoA; Coenzyme A; DG(18:4(6Z,9Z,12Z,15Z)/20:3(8Z,11Z,14Z)/0:0); Dihomo-gamma-Linolenoyl-CoA; Dihydroxyacetone phosphate; Glycerol 3-phosphate; Hydrogen Ion; LPA(18:4(6Z,9Z,12Z,15Z)/0:0); NAD; NADH; PA(18:4(6Z,9Z,12Z,15Z)/20:3(8Z,11Z,14Z)); Phosphate; Stearidonoyl-CoA; TG(18:4(6Z,9Z,12Z,15Z)/20:3(8Z,11Z,14Z)/22:4(7Z,10Z,13Z,16Z)); Water

Reactions:
1. NADH + Dihydroxyacetone phosphate + Hydrogen Ion => NAD + Glycerol 3-phosphate; catalysed by Glycerol-3-phosphate dehydrogenase [NAD(+)], cytoplasmic (GPD1)
2. Glycerol 3-phosphate + Stearidonoyl-CoA => Coenzyme A + LPA(18:4(6Z,9Z,12Z,15Z)/0:0); catalysed by Dihydroxyacetone phosphate acyltransferase (GNPAT)
3. Transport: LPA(18:4(6Z,9Z,12Z,15Z)/0:0) [Mitochondrial Outer Membrane] => LPA(18:4(6Z,9Z,12Z,15Z)/0:0) [Endoplasmic Reticulum Membrane]
4. Dihomo-gamma-Linolenoyl-CoA + LPA(18:4(6Z,9Z,12Z,15Z)/0:0) => Coenzyme A + PA(18:4(6Z,9Z,12Z,15Z)/20:3(8Z,11Z,14Z)); catalysed by 1-acyl-sn-glycerol-3-phosphate acyltransferase alpha (AGPAT1)
5. Water + PA(18:4(6Z,9Z,12Z,15Z)/20:3(8Z,11Z,14Z)) => DG(18:4(6Z,9Z,12Z,15Z)/20:3(8Z,11Z,14Z)/0:0) + Phosphate; catalysed by Lipin 1 (LPIN1)
6. DG(18:4(6Z,9Z,12Z,15Z)/20:3(8Z,11Z,14Z)/0:0) + Adrenoyl-CoA => Coenzyme A + TG(18:4(6Z,9Z,12Z,15Z)/20:3(8Z,11Z,14Z)/22:4(7Z,10Z,13Z,16Z)); catalysed by Diacylglycerol O-acyltransferase 1 (DGAT1)

Linked pathways:
Glycolysis via Dihydroxyacetone phosphate